D-Glutamine and D-glutamate metabolism in Nitrosomonas eutropha (strain C91)
Subsystem of Path2Models BMID000000140974, a genome-scale metabolic model of Nitrosomonas eutropha (strain C91). It holds 6 reactions and 17 genes.
The model assigns no subsystems; reactions are grouped by the KEGG pathway of their KEGG reaction, so a group may be only a fragment of its pathway. Arrows are two-way because the pipeline did not curate directions.

- H(+) + ADP + phosphate + UDP-N-acetylmuramoyl-L-alanyl-D-glutamate(4-) <=> UDP-N-acetylmuramoyl-L-alaninate(3-) + ATP + D-glutamate in the intracellular. UDP-N-acetylmuramoyl-L-alanine:D-glutamate ligase(ADP-forming) (EC 6.3.2.9), encoded by Neut_0248 or MetaCyc_GHT6_257_MONOMER. KEGG R02783.
- L-glutamate <=> D-glutamate in the intracellular. glutamate racemase (EC 5.1.1.3), encoded by Neut_1752 or MetaCyc_GHT6_1785_MONOMER. KEGG R00260.
- H(+) + UDP-N-acetylmuramoyl-L-alaninate(3-) + ADP + phosphate <=> ATP + L-alanine zwitterion + UDP-N-acetyl-alpha-D-muramate in the intracellular. UDP-N-acetylmuramate:L-alanine ligase (ADP-forming) (EC 6.3.2.8), encoded by Neut_0245 or MetaCyc_GHT6_254_MONOMER. KEGG R03193.
- H2O + L-glutamine zwitterion <=> NH4(+) + L-glutamate in the intracellular. L-Glutamine amidohydrolase (EC 1.4.1.13, 1.4.7.1, 3.5.1.2, 3.5.1.38, 4.3.3.6, 6.3.5.4, 6.3.5.5), encoded by Neut_1231 or MetaCyc_GHT6_467_MONOMER or MetaCyc_GHT6_752_MONOMER or MetaCyc_GHT6_928_MONOMER or MetaCyc_GHT6_466_MONOMER or MetaCyc_GHT6_919_MONOMER or MetaCyc_GHT6_1446_MONOMER or MetaCyc_GHT6_1769_MONOMER. KEGG R00256.
- H2O + NADP(+) + L-glutamate <=> H(+) + NH4(+) + 2-oxoglutarate + NADPH in the intracellular. L-Glutamate:NADP+ oxidoreductase (deaminating) (EC 1.4.1.13, 1.4.1.2, 1.4.1.3, 1.4.1.4), encoded by Neut_0501 or Neut_1083 or MetaCyc_GHT6_513_MONOMER. KEGG R00248.
- H2O + NAD(+) + L-glutamate <=> H(+) + NADH(2-) + NH4(+) + 2-oxoglutarate in the intracellular. L-glutamate:NAD+ oxidoreductase (deaminating) (EC 1.4.1.2, 1.4.1.3, 1.4.1.4), encoded by Neut_0501 or Neut_1083. KEGG R00243.

Genes: Neut_0501, Neut_1083, MetaCyc_GHT6_513_MONOMER, Neut_0245, MetaCyc_GHT6_254_MONOMER, Neut_0248, MetaCyc_GHT6_257_MONOMER, Neut_1752, MetaCyc_GHT6_1785_MONOMER, Neut_1231, MetaCyc_GHT6_467_MONOMER, MetaCyc_GHT6_752_MONOMER, MetaCyc_GHT6_928_MONOMER, MetaCyc_GHT6_466_MONOMER, MetaCyc_GHT6_919_MONOMER, MetaCyc_GHT6_1446_MONOMER, MetaCyc_GHT6_1769_MONOMER